One subsystem of bin1 (pavan-kumar-s/community_modelling), a genome-scale metabolic model of an organism or community that the file does not name: 4 reactions and 17 genes.

reaction | equation | compartment | EC | gene rule | PMID
Choline:(PQQ) 1-oxidoreductase | Choline + Pyrroloquinoline-quinone -> Betaine aldehyde + PQQH2 | cytosol | 1.1.99.1 | NODE_3_358398_356737 | -
p-cumic alcohol:NAD+ oxidoreductase | H2O + Betaine aldehyde + NAD -> 2 H+ + NADH + BET | cytosol | 1.2.1.8 | NODE_1_812523_814019 or NODE_1_898772_900193 or NODE_1_1200315_1198975 or NODE_1_904070_902670 or NODE_11_68682_67147 or NODE_18_38505_39989 or NODE_18_48292_49734 or NODE_2_403450_401999 or NODE_2_480556_482028 or NODE_2_64478_62970 or NODE_3_358398_356737 or NODE_3_359885_358416 or NODE_3_53840_52395 or NODE_3_333738_335219 or NODE_5_69304_67850 or NODE_5_43760_45109 or NODE_7_271530_272981 | -
p-Cumic alcohol:NADP+ oxidoreductase | H2O + Betaine aldehyde + NADP <-> 2 H+ + NADPH + BET | cytosol | 1.2.1.8 | NODE_1_812523_814019 or NODE_1_898772_900193 or NODE_1_1200315_1198975 or NODE_1_904070_902670 or NODE_11_68682_67147 or NODE_18_38505_39989 or NODE_18_48292_49734 or NODE_2_403450_401999 or NODE_2_480556_482028 or NODE_2_64478_62970 or NODE_3_358398_356737 or NODE_3_359885_358416 or NODE_3_53840_52395 or NODE_3_333738_335219 or NODE_5_69304_67850 or NODE_5_43760_45109 or NODE_7_271530_272981 | -
Choline 1-oxidoreductase | H2O + Betaine aldehyde + Pyrroloquinoline-quinone -> H+ + PQQH2 + BET | cytosol | 1.1.99.1 | NODE_3_358398_356737 | -

Genes: NODE_1_812523_814019, NODE_1_898772_900193, NODE_1_1200315_1198975, NODE_1_904070_902670, NODE_11_68682_67147, NODE_18_38505_39989, NODE_18_48292_49734, NODE_2_403450_401999, NODE_2_480556_482028, NODE_2_64478_62970, NODE_3_358398_356737, NODE_3_359885_358416, NODE_3_53840_52395, NODE_3_333738_335219, NODE_5_69304_67850, NODE_5_43760_45109, NODE_7_271530_272981

Subsystem: choline degradation I